One subsystem of SRR22360817_bin.7 (ParkinsonLab/Chicken_microbiome), a genome-scale metabolic model of an organism or community that the file does not name: 7 reactions and 1 gene.

- ATP + D-Fructose → H+ + ADP + D-fructose-6-phosphate in the cytosol. ATP:D-fructose 6-phosphotransferase (EC 2.7.1.4), no gene assigned.
- D-glucose-6-phosphate ⇌ D-fructose-6-phosphate in the cytosol. D-glucose-6-phosphate aldose-ketose-isomerase (EC 5.3.1.9), encoded by k141_113507_80_1099.
- beta-D-Glucose 6-phosphate ⇌ D-fructose-6-phosphate in the cytosol. beta-D-Glucose 6-phosphate ketol-isomerase (EC 5.3.1.9), encoded by k141_113507_80_1099.
- D-glucose-6-phosphate ⇌ beta-D-Glucose 6-phosphate in the cytosol. alpha-D-Glucose 6-phosphate ketol-isomerase (EC 5.3.1.9), encoded by k141_113507_80_1099.
- ATP + D-Fructose → H+ + ADP + 6-O-phosphonato-beta-D-fructofuranose in the cytosol. ATP:D-fructose 6-phosphotransferase (EC 2.7.1.4), no gene assigned.
- 6-O-phosphonato-alpha-D-glucopyranose ⇌ 6-O-phosphonato-beta-D-fructofuranose in the cytosol. alpha-D-Glucose 6-phosphate ketol-isomerase (EC 5.3.1.9), encoded by k141_113507_80_1099.
- ATP + FRUCTOSE → H+ + ADP + 6-O-phosphonato-beta-D-fructofuranose in the cytosol. ATP:D-fructose 6-phosphotransferase (EC 2.7.1.4), no gene assigned.

Subsystem: sucrose degradation II (sucrose synthase)